Pathway: Limonene and pinene degradation - Pseudonocardia sp. DSM 110487
KEGG pathway psds00903
Organism: Pseudonocardia sp. DSM 110487 (Prokaryotes > Bacteria > Actinomycetota > Pseudonocardia)
Projected from a reference pathway through KEGG orthologs, so not all of it need apply to this organism.
Only part of this genome's gene assignments is listed here.
Class: Metabolism > Metabolism of terpenoids and polyketides

## Reactions
  Perillyl aldehyde => Perillic acid. Perillyl aldehyde + H2O + NAD+ <=> Perillic acid + NADH + H+ (R06366, EC 1.2.1.3). Catalysed by aldehyde dehydrogenase (NAD+): K1T35_06420, K1T35_18665, K1T35_21495, K1T35_28455, K1T35_28860, K1T35_34905, K1T35_35380, K1T35_42310.
  (R)-Limonene => Limonene-1,2-epoxide. (R)-Limonene + NADH + Oxygen + H+ <=> Limonene-1,2-epoxide + NAD+ + H2O (R06398, EC 1.14.13.107). Catalysed by limonene 1,2-monooxygenase: K1T35_36810, K1T35_42075.
  (S)-Limonene => (4S)-Limonene-1,2-epoxide. (S)-Limonene + NADH + H+ + Oxygen <=> (4S)-Limonene-1,2-epoxide + NAD+ + H2O (R09385, EC 1.14.13.107). Catalysed by limonene 1,2-monooxygenase: K1T35_36810, K1T35_42075.
  (S)-Limonene => (4S)-Limonene-1,2-epoxide. (S)-Limonene + NADPH + Oxygen + H+ <=> (4S)-Limonene-1,2-epoxide + NADP+ + H2O (R09389, EC 1.14.13.107). Catalysed by limonene 1,2-monooxygenase: K1T35_36810, K1T35_42075.
  (R)-Limonene => Limonene-1,2-epoxide. (R)-Limonene + NADPH + Oxygen + H+ <=> Limonene-1,2-epoxide + NADP+ + H2O (R09393, EC 1.14.13.107). Catalysed by limonene 1,2-monooxygenase: K1T35_36810, K1T35_42075.
